# Fatty acid biosynthesis - Wolbachia endosymbiont of Spodoptera picta
KEGG pathway wes00061
Organism: Wolbachia endosymbiont of Spodoptera picta (Prokaryotes > Bacteria > Alphaproteobacteria > Wolbachia)
Derived from the reference map by orthology, which does not show that the pathway is active here.
Class: Metabolism > Lipid metabolism

## Fatty acid biosynthesis, elongation (module M00083, complete in this genome)
(1) Acetyl-[acyl-carrier protein] + Malonyl-[acyl-carrier protein] => Acetoacetyl-[acp]. Acetyl-[acyl-carrier protein] + Malonyl-[acyl-carrier protein] <=> Acetoacetyl-[acp] + CO2 + Acyl-carrier protein (R04355, EC 2.3.1.179). Catalysed by 3-oxoacyl-[acyl-carrier-protein] synthase II: fabF (JKF54_03115).
(2) Acetoacetyl-[acp] <=> (3R)-3-Hydroxybutanoyl-[acyl-carrier protein]. (3R)-3-Hydroxybutanoyl-[acyl-carrier protein] + NADP+ <=> Acetoacetyl-[acp] + NADPH + H+ (R04533, EC 1.1.1.100). Catalysed by 3-oxoacyl-[acyl-carrier protein] reductase: fabG (JKF54_05280).
(3) (3R)-3-Hydroxybutanoyl-[acyl-carrier protein] <=> But-2-enoyl-[acyl-carrier protein]. (3R)-3-Hydroxybutanoyl-[acyl-carrier protein] <=> But-2-enoyl-[acyl-carrier protein] + H2O (R04428, EC 4.2.1.59). Catalysed by 3-hydroxyacyl-[acyl-carrier-protein] dehydratase: fabZ (JKF54_04485).
(4) But-2-enoyl-[acyl-carrier protein] <=> Butyryl-[acp]. Butyryl-[acp] + NAD+ <=> But-2-enoyl-[acyl-carrier protein] + NADH + H+ (R04429, EC 1.3.1.9). Catalysed by enoyl-[acyl-carrier protein] reductase I: JKF54_06045; enoyl-[acyl-carrier protein] reductase II: JKF54_02600. Alternatively: Butyryl-[acp] + NADP+ <=> But-2-enoyl-[acyl-carrier protein] + NADPH + H+ (R04430, EC 1.3.1.10). Catalysed by enoyl-[acyl-carrier protein] reductase I: JKF54_06045.
(5) Butyryl-[acp] + Malonyl-[acyl-carrier protein] => 3-Oxohexanoyl-[acp]. Butyryl-[acp] + Malonyl-[acyl-carrier protein] <=> 3-Oxohexanoyl-[acp] + CO2 + Acyl-carrier protein (R04952, EC 2.3.1.179). Catalysed by 3-oxoacyl-[acyl-carrier-protein] synthase II: fabF.
(6) 3-Oxohexanoyl-[acp] <=> (3R)-3-Hydroxyhexanoyl-[acyl-carrier protein]. (3R)-3-Hydroxyhexanoyl-[acyl-carrier protein] + NADP+ <=> 3-Oxohexanoyl-[acp] + NADPH + H+ (R04953, EC 1.1.1.100). Catalysed by 3-oxoacyl-[acyl-carrier protein] reductase: fabG.
(7) (3R)-3-Hydroxyhexanoyl-[acyl-carrier protein] <=> trans-Hex-2-enoyl-[acp]. (3R)-3-Hydroxyhexanoyl-[acyl-carrier protein] <=> trans-Hex-2-enoyl-[acp] + H2O (R04954, EC 4.2.1.59). Catalysed by 3-hydroxyacyl-[acyl-carrier-protein] dehydratase: fabZ.
(8) trans-Hex-2-enoyl-[acp] <=> Hexanoyl-[acp]. Hexanoyl-[acp] + NAD+ <=> trans-Hex-2-enoyl-[acp] + NADH + H+ (R04955, EC 1.3.1.9). Catalysed by enoyl-[acyl-carrier protein] reductase I: JKF54_06045; enoyl-[acyl-carrier protein] reductase II: JKF54_02600. Alternatively: Hexanoyl-[acp] + NADP+ <=> trans-Hex-2-enoyl-[acp] + NADPH + H+ (R04956, EC 1.3.1.10). Catalysed by enoyl-[acyl-carrier protein] reductase I: JKF54_06045.
(9) Hexanoyl-[acp] + Malonyl-[acyl-carrier protein] => 3-Oxooctanoyl-[acp]. Hexanoyl-[acp] + Malonyl-[acyl-carrier protein] <=> 3-Oxooctanoyl-[acp] + CO2 + Acyl-carrier protein (R04957, EC 2.3.1.179). Catalysed by 3-oxoacyl-[acyl-carrier-protein] synthase II: fabF.
(10) 3-Oxooctanoyl-[acp] <=> (3R)-3-Hydroxyoctanoyl-[acyl-carrier protein]. (3R)-3-Hydroxyoctanoyl-[acyl-carrier protein] + NADP+ <=> 3-Oxooctanoyl-[acp] + NADPH + H+ (R04536, EC 1.1.1.100). Catalysed by 3-oxoacyl-[acyl-carrier protein] reductase: fabG.
(11) (3R)-3-Hydroxyoctanoyl-[acyl-carrier protein] <=> trans-Oct-2-enoyl-[acp]. (3R)-3-Hydroxyoctanoyl-[acyl-carrier protein] <=> trans-Oct-2-enoyl-[acp] + H2O (R04537, EC 4.2.1.59). Catalysed by 3-hydroxyacyl-[acyl-carrier-protein] dehydratase: fabZ.
(12) trans-Oct-2-enoyl-[acp] <=> Octanoyl-[acp]. Octanoyl-[acp] + NAD+ <=> trans-Oct-2-enoyl-[acp] + NADH + H+ (R04958, EC 1.3.1.9). Catalysed by enoyl-[acyl-carrier protein] reductase I: JKF54_06045; enoyl-[acyl-carrier protein] reductase II: JKF54_02600. Alternatively: Octanoyl-[acp] + NADP+ <=> trans-Oct-2-enoyl-[acp] + NADPH + H+ (R04959, EC 1.3.1.10). Catalysed by enoyl-[acyl-carrier protein] reductase I: JKF54_06045.
(13) Octanoyl-[acp] + Malonyl-[acyl-carrier protein] => 3-Oxodecanoyl-[acp]. Octanoyl-[acp] + Malonyl-[acyl-carrier protein] <=> 3-Oxodecanoyl-[acp] + CO2 + Acyl-carrier protein (R04960, EC 2.3.1.179). Catalysed by 3-oxoacyl-[acyl-carrier-protein] synthase II: fabF.
(14) 3-Oxodecanoyl-[acp] <=> (3R)-3-Hydroxydecanoyl-[acyl-carrier protein]. (3R)-3-Hydroxydecanoyl-[acyl-carrier protein] + NADP+ <=> 3-Oxodecanoyl-[acp] + NADPH (R04534, EC 1.1.1.100). Catalysed by 3-oxoacyl-[acyl-carrier protein] reductase: fabG.
(15) (3R)-3-Hydroxydecanoyl-[acyl-carrier protein] <=> trans-Dec-2-enoyl-[acp]. (3R)-3-Hydroxydecanoyl-[acyl-carrier protein] <=> trans-Dec-2-enoyl-[acp] + H2O (R04535, EC 4.2.1.59). Catalysed by 3-hydroxyacyl-[acyl-carrier-protein] dehydratase: fabZ.
(16) trans-Dec-2-enoyl-[acp] <=> Decanoyl-[acp]. Decanoyl-[acp] + NAD+ <=> trans-Dec-2-enoyl-[acp] + NADH + H+ (R04961, EC 1.3.1.9). Catalysed by enoyl-[acyl-carrier protein] reductase I: JKF54_06045; enoyl-[acyl-carrier protein] reductase II: JKF54_02600. Alternatively: Decanoyl-[acp] + NADP+ <=> trans-Dec-2-enoyl-[acp] + NADPH + H+ (R04962, EC 1.3.1.10). Catalysed by enoyl-[acyl-carrier protein] reductase I: JKF54_06045.
(17) Decanoyl-[acp] + Malonyl-[acyl-carrier protein] => 3-Oxododecanoyl-[acp]. Decanoyl-[acp] + Malonyl-[acyl-carrier protein] <=> 3-Oxododecanoyl-[acp] + CO2 + Acyl-carrier protein (R04963, EC 2.3.1.179). Catalysed by 3-oxoacyl-[acyl-carrier-protein] synthase II: fabF.
(18) 3-Oxododecanoyl-[acp] <=> (3R)-3-Hydroxydodecanoyl-[acyl-carrier protein]. (3R)-3-Hydroxydodecanoyl-[acyl-carrier protein] + NADP+ <=> 3-Oxododecanoyl-[acp] + NADPH + H+ (R04964, EC 1.1.1.100). Catalysed by 3-oxoacyl-[acyl-carrier protein] reductase: fabG.
(19) (3R)-3-Hydroxydodecanoyl-[acyl-carrier protein] <=> trans-Dodec-2-enoyl-[acp]. (3R)-3-Hydroxydodecanoyl-[acyl-carrier protein] <=> trans-Dodec-2-enoyl-[acp] + H2O (R04965, EC 4.2.1.59). Catalysed by 3-hydroxyacyl-[acyl-carrier-protein] dehydratase: fabZ.
(20) trans-Dodec-2-enoyl-[acp] <=> Dodecanoyl-[acyl-carrier protein]. Dodecanoyl-[acyl-carrier protein] + NAD+ <=> trans-Dodec-2-enoyl-[acp] + NADH + H+ (R04724, EC 1.3.1.9). Catalysed by enoyl-[acyl-carrier protein] reductase I: JKF54_06045; enoyl-[acyl-carrier protein] reductase II: JKF54_02600. Alternatively: Dodecanoyl-[acyl-carrier protein] + NADP+ <=> trans-Dodec-2-enoyl-[acp] + NADPH + H+ (R04725, EC 1.3.1.10). Catalysed by enoyl-[acyl-carrier protein] reductase I: JKF54_06045.
(21) Dodecanoyl-[acyl-carrier protein] + Malonyl-[acyl-carrier protein] => 3-Oxotetradecanoyl-[acp]. Dodecanoyl-[acyl-carrier protein] + Malonyl-[acyl-carrier protein] <=> 3-Oxotetradecanoyl-[acp] + CO2 + Acyl-carrier protein (R04726, EC 2.3.1.179). Catalysed by 3-oxoacyl-[acyl-carrier-protein] synthase II: fabF.
(22) 3-Oxotetradecanoyl-[acp] <=> (3R)-3-Hydroxytetradecanoyl-[acyl-carrier protein]. (3R)-3-Hydroxytetradecanoyl-[acyl-carrier protein] + NADP+ <=> 3-Oxotetradecanoyl-[acp] + NADPH + H+ (R04566, EC 1.1.1.100). Catalysed by 3-oxoacyl-[acyl-carrier protein] reductase: fabG.
(23) (3R)-3-Hydroxytetradecanoyl-[acyl-carrier protein] <=> trans-Tetradec-2-enoyl-[acp]. (3R)-3-Hydroxytetradecanoyl-[acyl-carrier protein] <=> trans-Tetradec-2-enoyl-[acp] + H2O (R04568, EC 4.2.1.59). Catalysed by 3-hydroxyacyl-[acyl-carrier-protein] dehydratase: fabZ.
(24) trans-Tetradec-2-enoyl-[acp] <=> Tetradecanoyl-[acp]. Tetradecanoyl-[acp] + NAD+ <=> trans-Tetradec-2-enoyl-[acp] + NADH + H+ (R04966, EC 1.3.1.9). Catalysed by enoyl-[acyl-carrier protein] reductase I: JKF54_06045; enoyl-[acyl-carrier protein] reductase II: JKF54_02600. Alternatively: Tetradecanoyl-[acp] + NADP+ <=> trans-Tetradec-2-enoyl-[acp] + NADPH + H+ (R04967, EC 1.3.1.10). Catalysed by enoyl-[acyl-carrier protein] reductase I: JKF54_06045.
(25) Tetradecanoyl-[acp] + Malonyl-[acyl-carrier protein] => 3-Oxohexadecanoyl-[acp]. Tetradecanoyl-[acp] + Malonyl-[acyl-carrier protein] <=> 3-Oxohexadecanoyl-[acp] + CO2 + Acyl-carrier protein (R04968, EC 2.3.1.179). Catalysed by 3-oxoacyl-[acyl-carrier-protein] synthase II: fabF.
(26) 3-Oxohexadecanoyl-[acp] <=> (3R)-3-Hydroxypalmitoyl-[acyl-carrier protein]. (3R)-3-Hydroxypalmitoyl-[acyl-carrier protein] + NADP+ <=> 3-Oxohexadecanoyl-[acp] + NADPH + H+ (R04543, EC 1.1.1.100). Catalysed by 3-oxoacyl-[acyl-carrier protein] reductase: fabG.
(27) (3R)-3-Hydroxypalmitoyl-[acyl-carrier protein] <=> trans-Hexadec-2-enoyl-[acp]. (3R)-3-Hydroxypalmitoyl-[acyl-carrier protein] <=> trans-Hexadec-2-enoyl-[acp] + H2O (R04544, EC 4.2.1.59). Catalysed by 3-hydroxyacyl-[acyl-carrier-protein] dehydratase: fabZ.
(28) trans-Hexadec-2-enoyl-[acp] <=> Hexadecanoyl-[acp]. Hexadecanoyl-[acp] + NAD+ <=> trans-Hexadec-2-enoyl-[acp] + NADH + H+ (R04969, EC 1.3.1.9). Catalysed by enoyl-[acyl-carrier protein] reductase I: JKF54_06045; enoyl-[acyl-carrier protein] reductase II: JKF54_02600. Alternatively: Hexadecanoyl-[acp] + NADP+ <=> trans-Hexadec-2-enoyl-[acp] + NADPH + H+ (R04970, EC 1.3.1.10). Catalysed by enoyl-[acyl-carrier protein] reductase I: JKF54_06045.

## Fatty acid biosynthesis, initiation (module M00082, partly present)
(1) Acetyl-CoA <=> Malonyl-CoA. Reaction R00742. No gene is listed for this step.
(2) Malonyl-CoA => Malonyl-[acyl-carrier protein]. Malonyl-CoA + Acyl-carrier protein <=> CoA + Malonyl-[acyl-carrier protein] (R01626, EC 2.3.1.39). Catalysed by [acyl-carrier-protein] S-malonyltransferase: fabD (JKF54_02020).
(3) From the substrate of step 1: Acetyl-CoA => Acetyl-[acyl-carrier protein]. Reaction R01624. No gene is listed for this step.
(4) Acetyl-[acyl-carrier protein] + Malonyl-[acyl-carrier protein] => Acetoacetyl-[acp]. Reaction R04355 (fabF), as in step 1 of module M00083.
- Alternative to steps 3-4: Acetyl-CoA + Malonyl-[acyl-carrier protein] => Acetoacetyl-[acp]. Acetyl-CoA + Malonyl-[acyl-carrier protein] <=> Acetoacetyl-[acp] + CoA + CO2 (R10707, EC 2.3.1.180). Catalysed by 3-oxoacyl-[acyl-carrier-protein] synthase III: JKF54_04440.

## Further reactions
- Acyl-[acyl-carrier protein] + Malonyl-[acyl-carrier protein] => 3-Oxoacyl-[acyl-carrier protein]. Acyl-[acyl-carrier protein] + Malonyl-[acyl-carrier protein] <=> 3-Oxoacyl-[acyl-carrier protein] + CO2 + Acyl-carrier protein (R02768, EC 2.3.1.179). Catalysed by 3-oxoacyl-[acyl-carrier-protein] synthase II: fabF.
- 3-Oxoacyl-[acyl-carrier protein] <=> (3R)-3-Hydroxyacyl-[acyl-carrier protein]. (3R)-3-Hydroxyacyl-[acyl-carrier protein] + NADP+ <=> 3-Oxoacyl-[acyl-carrier protein] + NADPH + H+ (R02767, EC 1.1.1.100). Catalysed by 3-oxoacyl-[acyl-carrier protein] reductase: fabG.
- (3R)-3-Hydroxyacyl-[acyl-carrier protein] <=> trans-2,3-Dehydroacyl-[acyl-carrier protein]. (3R)-3-Hydroxyacyl-[acyl-carrier protein] <=> trans-2,3-Dehydroacyl-[acyl-carrier protein] + H2O (R10208, EC 4.2.1.59). Catalysed by 3-hydroxyacyl-[acyl-carrier-protein] dehydratase: fabZ.
- trans-2,3-Dehydroacyl-[acyl-carrier protein] <=> Acyl-[acyl-carrier protein]. Acyl-[acyl-carrier protein] + NAD+ <=> trans-2,3-Dehydroacyl-[acyl-carrier protein] + NADH + H+ (R01403, EC 1.3.1.9). Catalysed by enoyl-[acyl-carrier protein] reductase I: JKF54_06045; enoyl-[acyl-carrier protein] reductase II: JKF54_02600.
- trans-2,3-Dehydroacyl-[acyl-carrier protein] <=> Acyl-[acyl-carrier protein]. Acyl-[acyl-carrier protein] + NADP+ <=> trans-2,3-Dehydroacyl-[acyl-carrier protein] + NADPH + H+ (R01404, EC 1.3.1.10). Catalysed by enoyl-[acyl-carrier protein] reductase I: JKF54_06045.
- Hexadecanoyl-[acp] + Malonyl-[acyl-carrier protein] => 3-Oxostearoyl-[acp]. Hexadecanoyl-[acp] + Malonyl-[acyl-carrier protein] <=> 3-Oxostearoyl-[acp] + Acyl-carrier protein + CO2 (R07762, EC 2.3.1.179). Catalysed by 3-oxoacyl-[acyl-carrier-protein] synthase II: fabF.
- 3-Oxostearoyl-[acp] <=> (3R)-3-Hydroxyoctadecanoyl-[acyl-carrier protein]. 3-Oxostearoyl-[acp] + NADPH + H+ <=> (3R)-3-Hydroxyoctadecanoyl-[acyl-carrier protein] + NADP+ (R07763, EC 1.1.1.100). Catalysed by 3-oxoacyl-[acyl-carrier protein] reductase: fabG.
- (3R)-3-Hydroxyoctadecanoyl-[acyl-carrier protein] <=> (2E)-Octadecenoyl-[acp]. (3R)-3-Hydroxyoctadecanoyl-[acyl-carrier protein] <=> (2E)-Octadecenoyl-[acp] + H2O (R07764, EC 2.3.1.-, 4.2.1.-). Catalysed by 3-hydroxyacyl-[acyl-carrier-protein] dehydratase: fabZ.
- (2E)-Octadecenoyl-[acp] <=> Octadecanoyl-[acyl-carrier protein]. (2E)-Octadecenoyl-[acp] + NADH + H+ <=> Octadecanoyl-[acyl-carrier protein] + NAD+ (R07765, EC 1.3.1.9). Catalysed by enoyl-[acyl-carrier protein] reductase I: JKF54_06045; enoyl-[acyl-carrier protein] reductase II: JKF54_02600.

## Other genes on the map
- acpP (JKF54_03110): acyl carrier protein [K02078]

## Modules complete in this genome
- Fatty acid biosynthesis, elongation (M00083)
